Organism: Homo sapiens
Category: Metabolic

Summary
A triglyceride (TG, triacylglycerol, TAG, or triacylglyceride) is an ester derived from glycerol and three fatty acids. Triglycerides are the main constituents of body fat in humans and other animals, as well as vegetable fat. They are also present in the blood to enable the bidirectional transference of adipose fat and blood glucose from the liver, and are a major component of human skin oils. (Wikipedia) De novo biosynthesis of triglycerides is also known as the phosphatidic acid pathway, and it is mainly associated with the liver and adipose tissue. All membrane-localized enzymes are coloured dark green in the image. First, dihydroxyacetone phosphate (or glycerone phosphate) from glycolysis is used by the cytosolic enzyme glycerol-3-phosphate dehydrogenase [NAD(+)] to synthesize sn-glycerol 3-phosphate. Second, the mitochondrial outer membrane enzyme glycerol-3-phosphate acyltransferase esterifies an acyl-group to the sn-1 position of sn-glycerol 3-phosphate to form 1-acyl-sn-glycerol 3-phosphate (lysophosphatidic acid or LPA). The next three steps are localized to the endoplasmic reticulum membrane. The enzyme 1-acyl-sn-glycerol-3-phosphate acyltransferase converts LPA into phosphatidic acid (1,2-diacyl-sn-glycerol 3-phosphate) by esterifying an acyl-group to the sn-2 position of the glycerol backbone. Next, magnesium-dependent phosphatidate phosphatase catalyzes the conversion of phosphatidic acid into diacylglycerol. Last, the enzyme diacylglycerol O-acyltransferase synthesizes triacylglycerol from diacylglycerol and a fatty acyl-CoA.

Steps
1. NADH + Dihydroxyacetone phosphate + Hydrogen Ion => NAD + Glycerol 3-phosphate; catalyst: Glycerol-3-phosphate dehydrogenase [NAD(+)], cytoplasmic (GPD1)
2. Linoleoyl-CoA + Glycerol 3-phosphate => Coenzyme A + LPA(18:2(9Z,12Z)/0:0); catalyst: Glycerol-3-phosphate acyltransferase 1, mitochondrial (GPAM)
3. LPA(18:2(9Z,12Z)/0:0) + Myristoleoyl-CoA => Coenzyme A + PA(18:2(9Z,12Z)/14:1(9Z)); catalyst: 1-acyl-sn-glycerol-3-phosphate acyltransferase alpha (AGPAT1)
4. PA(18:2(9Z,12Z)/14:1(9Z)) + Water => DG(18:2(9Z,12Z)/14:1(9Z)/0:0) + Phosphate; catalyst: Phosphatidate phosphatase LPIN1 (LPIN1)
5. DG(18:2(9Z,12Z)/14:1(9Z)/0:0) + gamma-Linolenoyl-CoA => Coenzyme A + TG(18:2(9Z,12Z)/14:1(9Z)/18:3(6Z,9Z,12Z)); catalyst: Diacylglycerol O-acyltransferase 1 (DGAT1)

Linked pathways
Glycolysis via Dihydroxyacetone phosphate

Proteins
Glycerol-3-phosphate acyltransferase 1, mitochondrial (GPAM, Q9HCL2); Glycerol-3-phosphate dehydrogenase [NAD(+)], cytoplasmic (GPD1, P21695); 1-acyl-sn-glycerol-3-phosphate acyltransferase alpha (AGPAT1, Q99943); Diacylglycerol O-acyltransferase 1 (DGAT1, O75907); Phosphatidate phosphatase LPIN1 (LPIN1, Q14693)

Metabolites
Coenzyme A; DG(18:2(9Z,12Z)/14:1(9Z)/0:0); Dihydroxyacetone phosphate; Glycerol 3-phosphate; Hydrogen Ion; LPA(18:2(9Z,12Z)/0:0); Linoleoyl-CoA; Myristoleoyl-CoA; NAD; NADH; PA(18:2(9Z,12Z)/14:1(9Z)); Phosphate; TG(18:2(9Z,12Z)/14:1(9Z)/18:3(6Z,9Z,12Z)); Water; gamma-Linolenoyl-CoA

References
PMID 18238778, PMID 21873652, PMID 16214399, PMID 8944226, PMID 24549054, PMID 7772607, PMID 14702039, PMID 17974005

Pathway: De Novo Triacylglycerol Biosynthesis TG(18:2(9Z,12Z)/14:1(9Z)/18:3(6Z,9Z,12Z)) (SMP0024203, PW025078)